AGORA2 Escherichia coli NE098: Squalene and cholesterol synthesis
Organism: Escherichia coli NE098
4 reactions and 7 genes.

reaction | equation | compartment | EC | gene rule | PMID
DPMVDc: Diphosphomevalonate Decarboxylase, Cytosol | (R)-5-Diphosphomevalonate + ATP -> ADP + CO2 + Isopentenyl diphosphate + phosphate | cytosol | - | WP_000137640.1 | -
IPDDI: Isopentenyl-Diphosphate D-Isomerase | Isopentenyl diphosphate <-> Dimethylallyl diphosphate | cytosol | 5.3.3.2 | WP_001192814.1 or BC02_RS19900 | -
FDPDPL: (2E,6E)-farnesyl-diphosphate diphosphate-lyase(alpha-farnesene-forming) | Farnesyl diphosphate <-> alpha-Farnesene + Diphosphate | cytosol | - | BC02_RS16680 or WP_001297933.1 | -
MEVK1c: Mevalonate Kinase (ATP) Cytosol | ATP + (R)-mevalonate -> (R)-5-phosphonatomevalonate(3-) + ADP + H+ | cytosol | - | WP_001219315.1 or BC02_RS16830 | -